# Cardiolipin Biosynthesis CL(i-12:0/14:0/21:0/24:0) (SMP0231043)

Organism: Homo sapiens
Category: Metabolite Pathway / Metabolic

## Description
Cardiolipin (CL) is an important component of the inner mitochondrial membrane where it constitutes about 20% of the total lipid composition. It is essential for the optimal function of numerous enzymes that are involved in mitochondrial energy metabolism (Wikipedia). Cardiolipin biosynthesis occurs mainly in the mitochondria, but there also exists an alternative synthesis route for CDP-diacylglycerol that takes place in the endoplasmic reticulum. This second route may supplement this pathway. All membrane-localized enzymes are coloured dark green in the image. First, dihydroxyacetone phosphate (or glycerone phosphate) from glycolysis is used by the cytosolic enzyme glycerol-3-phosphate dehydrogenase [NAD(+)] to synthesize sn-glycerol 3-phosphate. Second, the mitochondrial outer membrane enzyme glycerol-3-phosphate acyltransferase esterifies an acyl-group to the sn-1 position of sn-glycerol 3-phosphate to form 1-acyl-sn-glycerol 3-phosphate (lysophosphatidic acid or LPA). Third, the enzyme 1-acyl-sn-glycerol-3-phosphate acyltransferase converts LPA into phosphatidic acid (PA or 1,2-diacyl-sn-glycerol 3-phosphate) by esterifying an acyl-group to the sn-2 position of the glycerol backbone. PA is then transferred to the inner mitochondrial membrane to continue cardiolipin synthesis. Fourth, magnesium-dependent phosphatidate cytidylyltransferase catalyzes the conversion of PA into CDP-diacylglycerol. Fifth, CDP-diacylglycerol--glycerol-3-phosphate 3-phosphatidyltransferase synthesizes phosphatidylglycerophosphate (PGP). Sixth, phosphatidylglycerophosphatase and protein-tyrosine phosphatase dephosphorylates PGP to form phosphatidylglycerol (PG). Last, cardiolipin synthase catalyzes the synthesis of cardiolipin by transferring a phosphatidyl group from a second CDP-diacylglycerol to PG. It requires a divalent metal cation cofactor.

## Reactions among these elements
1. Dihydroxyacetone phosphate + NADH => Glycerol 3-phosphate + NAD; catalysed by Glycerol-3-phosphate dehydrogenase [NAD(+)], cytoplasmic (GPD1)
2. Isododecanoyl-CoA + Glycerol 3-phosphate => Coenzyme A + LysoPA(i-12:0/0:0); catalysed by Glycerol-3-phosphate acyltransferase (GPAM)

## Proteins
Glycerol-3-phosphate dehydrogenase [NAD(+)], cytoplasmic (GPD1, P21695); 1-Acyl-sn-glycerol-3-phosphate acyltransferase epsilon (AGPAT5, Q9NUQ2); Phosphatidate cytidylyltransferase 2 (CDS2, O95674); CDP-diacylglycerol--glycerol-3-phosphate 3-phosphatidyltransferase, mitochondrial (PGS1, Q32NB8); Phosphatidylglycerophosphatase and protein-tyrosine phosphatase 1 (PTPMT1, Q8WUK0); Cardiolipin synthase (CRLS1, Q9UJA2); Glycerol-3-phosphate acyltransferase

## Genes in the diagram
GPAM

## Metabolites
Coenzyme A; Cytidine monophosphate; Cytidine triphosphate; Dihydroxyacetone phosphate; Glycerol 3-phosphate; Hydrogen Ion; Isododecanoyl-CoA; LysoPA(i-12:0/0:0); NAD; NADH; PG(16:0/16:0); Phosphate; Pyrophosphate; Tetradecanoyl-CoA ; Water

## References
PMID 16678169, PMID 21173190, PMID 22409430, PMID 16460752, PMID 24549054, PMID 7772607, PMID 14702039, PMID 17974005